Fatty acid oxidation in Cutibacterium acnes SK182
Subsystem of AGORA2 Cutibacterium acnes SK182, a genome-scale metabolic model of Cutibacterium acnes SK182, version 2.01. It holds 3 reactions and 4 genes.

- H2O + O-Acylcarnitine <=> R total + L-Carnitine + H+ in the cytosol. O-Acylcarnitine acylhydrolase, encoded by WP_002518421.1.
- acyl carrier protein + Acetyl-CoA <=> Acetyl-ACP + CoA in the cytosol. Acetyl Coenzyme A Acp Transacylase (EC 2.3.1.38), encoded by HMPREF9205_RS08215 and HMPREF9205_RS08225.
- acyl carrier protein + Malonyl-CoA <=> CoA + Malonyl-[acyl-carrier protein] in the cytosol. Malonyl Coenzyme A-Acp Transacylase (EC 2.3.1.85), encoded by HMPREF9205_RS08210.

Genes: WP_002518421.1, HMPREF9205_RS08215, HMPREF9205_RS08225, HMPREF9205_RS08210